One subsystem of Psychrobacter_cryohalolentis_S28_bc23__testmultiplegenomes.RAST.fbamodel (TheMEMOLab/SalmonMicrobialGenomeAtlas_SMGA), a genome-scale metabolic model of Psychrobacter cryohalolentis: 14 reactions and 21 genes.
The model file names no subsystems; reactions are grouped by the subsystem or pathway that their identifiers have in BiGG, VMH, KEGG or MetaCyc, so a group may be only a fragment of its pathway.

reaction | equation | compartment | EC | gene rule | PMID
5-Amino-2-oxopentanoate:2-oxoglutarate aminotransferase | 2-Oxoglutarate + L-histidinol-phosphate ⇌ L-Glutamate + imidazole acetol-phosphate | cytosol_0 | 2.6.1.9 | Psychrobacter_cryohalolentis_S28_bc23__testmultiplegenomes.RAST.CDS.1332 and Psychrobacter_cryohalolentis_S28_bc23__testmultiplegenomes.RAST.CDS.2366 | -
N-Formimino-L-glutamate formiminohydrolase | L-Glutamate + Formamide → H2O + N-Formimino-L-glutamate | cytosol_0 | 3.5.3.8 | Psychrobacter_cryohalolentis_S28_bc23__testmultiplegenomes.RAST.CDS.2094 or Psychrobacter_cryohalolentis_S28_bc23__testmultiplegenomes.RAST.CDS.1020 | -
1 5 phospho D ribosyl ATP diphosphate phospho alpha D ribosyl transferase | ATP + PRPP → PPi + H+ + Phosphoribosyl-ATP | cytosol_0 | 2.4.2.17 | Psychrobacter_cryohalolentis_S28_bc23__testmultiplegenomes.RAST.CDS.707 or Psychrobacter_cryohalolentis_S28_bc23__testmultiplegenomes.RAST.CDS.2368 | -
Phosphoribosyl-ATP pyrophosphohydrolase | H2O + Phosphoribosyl-ATP → PPi + 2 H+ + Phosphoribosyl-AMP | cytosol_0 | 3.6.1.31 | Psychrobacter_cryohalolentis_S28_bc23__testmultiplegenomes.RAST.CDS.2488 | -
1-(5-phospho-D-ribosyl)-AMP 1,6-hydrolase | H2O + Phosphoribosyl-AMP ⇌ phosphoribosylformiminoaicar-phosphate | cytosol_0 | 3.5.4.19 | Psychrobacter_cryohalolentis_S28_bc23__testmultiplegenomes.RAST.CDS.2488 | -
N 5 Phospho D ribosylformimino 5 amino 1 5 phospho D ribosyl 4 imidazolecarboxamide ketol isomerase | H+ + phosphoribosylformiminoaicar-phosphate ⇌ phosphoribulosylformimino-AICAR-phosphate | cytosol_0 | 5.3.1.16 | Psychrobacter_cryohalolentis_S28_bc23__testmultiplegenomes.RAST.CDS.2593 | -
Imidazole-glycerol-3-phosphate synthase | L-Glutamine + phosphoribulosylformimino-AICAR-phosphate → L-Glutamate + 2 H+ + D-erythro-imidazol-glycerol-phosphate + AICAR | cytosol_0 | 2.4.2.-, 4.1.3.-, 4.3.2.10 | Psychrobacter_cryohalolentis_S28_bc23__testmultiplegenomes.RAST.CDS.2611 or Psychrobacter_cryohalolentis_S28_bc23__testmultiplegenomes.RAST.CDS.2561 | -
D-erythro-1-(Imidazol-4-yl)glycerol 3-phosphate hydro-lyase | D-erythro-imidazol-glycerol-phosphate → H2O + imidazole acetol-phosphate | cytosol_0 | 4.2.1.19 | Psychrobacter_cryohalolentis_S28_bc23__testmultiplegenomes.RAST.CDS.2612 | -
L-Histidinol:NAD+ oxidoreductase | NAD + L-Histidinol ⇌ NADH + H+ + L-Histidinal | cytosol_0 | 1.1.1.23 | Psychrobacter_cryohalolentis_S28_bc23__testmultiplegenomes.RAST.CDS.2367 | -
L-Histidinal:NAD+ oxidoreductase | H2O + NAD + L-Histidinal → NADH + 2 H+ + L-Histidine | cytosol_0 | 1.1.1.23 | Psychrobacter_cryohalolentis_S28_bc23__testmultiplegenomes.RAST.CDS.2367 | -
L histidine ammonia lyase urocanate forming | L-Histidine → NH3 + Urocanate | cytosol_0 | 4.3.1.3 | Psychrobacter_cryohalolentis_S28_bc23__testmultiplegenomes.RAST.CDS.2093 or Psychrobacter_cryohalolentis_S28_bc23__testmultiplegenomes.RAST.CDS.1021 | -
4,5-Dihydro-4-oxo-5-imidazolepropanoate hydro-lyase | H+ + 4-Imidazolone-5-propanoate ⇌ H2O + Urocanate | cytosol_0 | 4.2.1.49 | Psychrobacter_cryohalolentis_S28_bc23__testmultiplegenomes.RAST.CDS.1023 or Psychrobacter_cryohalolentis_S28_bc23__testmultiplegenomes.RAST.CDS.2091 | -
4-imidazolone-5-propanoate amidohydrolase | H2O + H+ + 4-Imidazolone-5-propanoate → N-Formimino-L-glutamate | cytosol_0 | 3.5.2.7 | Psychrobacter_cryohalolentis_S28_bc23__testmultiplegenomes.RAST.CDS.2095 or Psychrobacter_cryohalolentis_S28_bc23__testmultiplegenomes.RAST.CDS.1019 | -
Imidazole acetaldehyde:NAD+ oxidoreductase | H2O + NAD + Imidazole acetaldehyde → NADH + 2 H+ + 4-Imidazoleacetate | cytosol_0 | 1.2.1.3 | Psychrobacter_cryohalolentis_S28_bc23__testmultiplegenomes.RAST.CDS.1200 or Psychrobacter_cryohalolentis_S28_bc23__testmultiplegenomes.RAST.CDS.1991 or Psychrobacter_cryohalolentis_S28_bc23__testmultiplegenomes.RAST.CDS.1130 | -

Subsystem: Histidine metabolism